BIN_15_SEED_model (celawson87/reverseEcology): Alanine, aspartate and glutamate metabolism
Organism: an organism or community that the file does not name
9 reactions and 17 genes.
The model file names no subsystems; reactions are grouped by the subsystem or pathway that their identifiers have in BiGG, VMH, KEGG or MetaCyc, so a group may be only a fragment of its pathway.

reaction | equation | compartment | EC | gene rule | PMID
L-Citrulline:L-aspartate ligase (AMP-forming) | ATP + L-Aspartate + Citrulline <-> AMP + L-Argininosuccinate + PPi | cytosol_0 | 6.3.4.5 | kb|g.261670.CDS.933 | -
N-(L-Argininosuccinate) arginie-lyase | L-Argininosuccinate <-> Fumarate + L-Arginine | cytosol_0 | 4.3.2.1 | kb|g.261670.CDS.1053 | -
L-Alanine:NAD+ oxidoreductase (deaminating) | H2O + NAD + L-Alanine <-> H+ + Pyruvate + NH3 + NADH | cytosol_0 | 1.4.1.1 | kb|g.261670.CDS.576 or kb|g.261670.CDS.577 | -
L-Glutamate:ammonia ligase (ADP-forming) | ATP + NH3 + L-Glutamate -> H+ + Phosphate + L-Glutamine + ADP | cytosol_0 | 6.3.1.2 | kb|g.261670.CDS.1307 or kb|g.261670.CDS.1306 | -
L-Glutamine:D-fructose-6-phosphate aminotransferase (hexose | D-fructose-6-phosphate + L-Glutamine <-> L-Glutamate + D-Glucosamine phosphate | cytosol_0 | 2.6.1.16 | kb|g.261670.CDS.571 or kb|g.261670.CDS.570 | -
L-Aspartate:2-oxoglutarate aminotransferase | L-Aspartate + 2-Oxoglutarate <-> Oxaloacetate + L-Glutamate | cytosol_0 | 2.6.1.1 | kb|g.261670.CDS.1142 or kb|g.261670.CDS.37 or kb|g.261670.CDS.1141 or kb|g.261670.CDS.664 | -
L-Glutamate:NADP+ oxidoreductase (transaminating) | NADP + 2 L-Glutamate <-> H+ + 2-Oxoglutarate + L-Glutamine + NADPH | cytosol_0 | 1.4.1.13 | (kb|g.261670.CDS.586 or kb|g.261670.CDS.587) and (kb|g.261670.CDS.588 or kb|g.261670.CDS.589) | -
L-Glutamate:NADP+ oxidoreductase (deaminating) | NADP + H2O + L-Glutamate <-> H+ + NH3 + 2-Oxoglutarate + NADPH | cytosol_0 | 1.4.1.4 | kb|g.261670.CDS.413 | -
L-Glutamate:NAD+ oxidoreductase (deaminating) | H2O + NAD + L-Glutamate <-> H+ + NH3 + NADH + 2-Oxoglutarate | cytosol_0 | 1.4.1.4 | kb|g.261670.CDS.413 | -